filtered-Reactions.tbl (DriesClose/Validation-PaRMMoSaHN): L-ornithine biosynthesis II
Organism: an organism or community that the file does not name
3 reactions and 2 genes.

- ATP + L-Glutamate <=> ADP + L-Glutamyl 5-phosphate in the cytosol. ATP:L-glutamate 5-phosphotransferase (EC 2.7.2.11), encoded by BPNJPA_09935.
- H+ + NADPH + L-Glutamyl 5-phosphate => Phosphate + NADP + L-Glutamate5-semialdehyde in the cytosol. L-glutamate-5-semialdehyde:NADP+ 5-oxidoreductase (phosphorylating) (EC 1.2.1.41), encoded by BPNJPA_09930.
- NADPH + L-Glutamyl 1-phosphate => Phosphate + NADP + L-Glutamate1-semialdehyde in the cytosol. (S)-4-Amino-5-oxopentanoate:NADP+ 5-oxidoreductase (EC 1.2.1.41), encoded by BPNJPA_09930.

Genes: BPNJPA_09935, BPNJPA_09930